Miscellaneous in Homo sapiens
Subsystem of blankName (saracardoso/Metabolic_Models), a genome-scale metabolic model of Homo sapiens. It holds 53 reactions and 68 genes.

1. MAR05407, EC 4.2.1.1
   CO2 + H2O -> carbonate  (extracellular)
   Genes: CA12 or CA2 or CA9 or CA14 or CA6 or CA1 or NAE1 or CA3 or CA4 or CA7 or CA5B or CA5A or CA8 or CA13
   Evidence: PMID 10938543, 11493685, 12713833, 12747791, 14640555, 17259996, 17504134, 17826101, 7011879, 7672338 Closed in the default model.

2. MAR05409
   carbonate -> H+ + HCO3-  (extracellular) Closed in the default model.

3. MAR03955, EC 4.2.1.1
   CO2 + H2O -> H+ + HCO3-  (cytosol)
   Genes: CA12 or CA2 or CA9 or CA14 or CA6 or CA1 or NAE1 or CA3 or CA4 or CA7 or CA5B or CA5A or CA8 or CA13 Closed in the default model.

4. MAR08749
   H+ + HCO3- -> carbonate  (cytosol) Closed in the default model.

5. MAR03984, EC 1.11.1.6
   2 H2O2 -> 2 H2O + O2  (peroxisome)
   Genes: CAT or ABTB2
   Evidence: PMID 12054464, 1657986

6. MAR04201, EC 1.11.1.6, 1.11.1.7
   H2O2 + methanol -> formaldehyde + 2 H2O  (cytosol)
   Genes: PRDX6 or EPX or CAT or PXDN or PXDNL or LPO
   Evidence: PMID 12054464 Closed in the default model.

7. MAR04202, EC 1.1.1.244
   methanol + NAD+ -> formaldehyde + H+ + NADH  (cytosol)
   Genes: ADHFE1 or ADH6 or PTGR3 or ADH1A or ADH7 or ADH1B or ADH5 or ADH4 or ADH1C Closed in the default model.

8. MAR05127
   NH4+ -> H+ + NH3  (cytosol) Closed in the default model.

9. MAR05128
   NH4+ -> H+ + NH3  (extracellular) Closed in the default model.

10. MAR05363, EC 3.6.1.25
   H2O + triphosphate -> H+ + Pi + PPi  (cytosol)
   Evidence: PMID 11278456

11. MAR05406, EC 4.2.1.1
   CO2 + H2O -> carbonate  (cytosol)
   Genes: CA12 or CA2 or CA9 or CA14 or CA6 or CA1 or NAE1 or CA3 or CA4 or CA7 or CA5B or CA5A or CA8 or CA13
   Evidence: PMID 10938543, 11493685, 12713833, 12747791, 14640555, 17259996, 17504134, 17826101, 7011879, 7672338 Closed in the default model.

12. MAR07794
   H2O + PPi -> H+ + 2 Pi  (nucleus)
   Genes: LHPP or PPA2 or PRUNE1 or PPA1

13. MAR08617
   H2O + triphosphate -> H+ + Pi + PPi  (mitochondria)

14. MAR08750
   H+ + HCO3- -> carbonate  (mitochondria) Closed in the default model.

15. MAR08751, EC 4.2.1.1
   CO2 + H2O -> carbonate  (mitochondria)
   Genes: CA5B or CA5A Closed in the default model.

16. MAR08752, EC 1.11.1.7, 1.11.1.8, 1.11.2.2
   H2O2 + methanol -> formaldehyde + 2 H2O  (lysosome)
   Genes: MPO or TPO or PRDX6 or EPX or LPO Closed in the default model.

17. Thioredoxin (Ubiquinone 10) Reductase (NADPH), EC 1.8.1.9
   H+ + NADPH + ubiquinone -> NADP+ + ubiquinol  (cytosol)
   Genes: TXNRD1
   Evidence: PMID 12435734, 8577704, 8999974

18. Thioredoxin (Ubiquinone 10) Reductase (NADH), EC 1.8.1.9
   H+ + NADH + ubiquinone -> NAD+ + ubiquinol  (cytosol)
   Genes: TXNRD1
   Evidence: PMID 12435734, 8577704, 8999974

19. Steroyl Coenzyme A, Hydrogen-Donor:Oxygen Oxidoreductase Polyunsaturated Fatty Acid Biosynthesis, EC 1.14.19.1
   2 ferrocytochrome B5 + 2 H+ + O2 + palmitoyl-CoA -> 2 ferricytochrome B5 + 2 H2O + palmitoleoyl-CoA  (cytosol)
   Genes: SCD or SCD5
   Evidence: PMID 15907797, 17530838, 18286258 Closed in the default model.

20. Steroyl Coenzyme A, Hydrogen-Donor:Oxygen Oxidoreductase Polyunsaturated Fatty Acid Biosynthesis, EC 1.14.19.1
   2 ferrocytochrome B5 + 2 H+ + O2 + stearoyl-CoA -> 2 ferricytochrome B5 + 2 H2O + oleoyl-CoA  (cytosol)
   Genes: SCD or SCD5
   Evidence: PMID 15907797, 17530838, 18286258 Closed in the default model.

21. 2-Amino-4-Hydroxy-6- (Erythro-1, 2, 3-Trihydroxypropyl) Dihydropteridine Triphosphate Phosphohydrolase (Alkaline Optimum), EC 3.1.3.1
   3 H2O + 6-[(1S,2R)-1,2-dihydroxy-3-triphosphooxypropyl]-7,8-dihydropterin -> dihydroneopterin + 2 H+ + 3 Pi  (extracellular)
   Genes: ALPL
   Evidence: PMID 1730777 Closed in the default model.

22. 3, 4-Dihydroxymandelaldehyde:NAD+ Oxidoreductase Tyrosine Metabolism, EC 1.2.1.5
   H2O + NAD+ + 3,4-dihydroxymandelaldehyde -> 2 H+ + NADH + 3,4-dihydroxymandelate  (mitochondria)
   Genes: ALDH3B1 or ALDH3A1 or ALDH3B2 or ALDH1A3
   Evidence: PMID 10424772, 11958479, 3466164 Closed in the default model.

23. 3, 4-Dihydroxymandelaldehyde:NADP+ Oxidoreductase Tyrosine Metabolism, EC 1.2.1.5
   H2O + NADP+ + 3,4-dihydroxymandelaldehyde -> 2 H+ + NADPH + 3,4-dihydroxymandelate  (mitochondria)
   Genes: ALDH3B1 or ALDH3A1 or ALDH3B2 or ALDH1A3
   Evidence: PMID 11790142, 12604221 Closed in the default model.

24. 3-Methoxy-4-Hydroxyphenylacetaldehyde:NAD+ Oxidoreductase Tyrosine Metabolism, EC 1.2.1.5
   H2O + NAD+ + 3-methoxy-4-hydroxyphenylacetaldehyde -> 2 H+ + NADH + homovanillate  (mitochondria)
   Genes: ALDH3B1 or ALDH3A1 or ALDH3B2 or ALDH1A3
   Evidence: PMID 17379813, 18621017 Closed in the default model.

25. 3-Methoxy-4-Hydroxyphenylacetaldehyde:NADP+ Oxidoreductase Tyrosine Metabolism, EC 1.2.1.5
   H2O + NADP+ + 3-methoxy-4-hydroxyphenylacetaldehyde -> 2 H+ + NADPH + homovanillate  (mitochondria)
   Genes: ALDH3B1 or ALDH3A1 or ALDH3B2 or ALDH1A3
   Evidence: PMID 1898068 Closed in the default model.

26. 3-Methoxy-4-Hydroxyphenylglycolaldehyde:NAD+ Oxidoreductase Tyrosine Metabolism, EC 1.2.1.5
   H2O + NAD+ + 3-methoxy-4-hydroxyphenylglycolaldehyde -> 2 H+ + NADH + vanillylmandelate  (mitochondria)
   Genes: ALDH3B1 or ALDH3A1 or ALDH3B2 or ALDH1A3
   Evidence: PMID 17379813, 18621017 Closed in the default model.

27. 3-Methoxy-4-Hydroxyphenylglycolaldehyde:NADP+ Oxidoreductase Tyrosine Metabolism, EC 1.2.1.5
   H2O + NADP+ + 3-methoxy-4-hydroxyphenylglycolaldehyde -> 2 H+ + NADPH + vanillylmandelate  (mitochondria)
   Genes: ALDH3B1 or ALDH3A1 or ALDH3B2 or ALDH1A3
   Evidence: PMID 17379813, 18621017 Closed in the default model.

28. Uroporphyrinogen I Carboxy-Lyase, EC 4.1.1.37
   4 H+ + uroporphyrinogen I <-> 4 CO2 + coproporphyrinogen I  (extracellular)
   Genes: UROD
   Evidence: PMID 17360334

29. Sterol O-Acyltransferase, EC 2.3.1.26
   cholesterol + (2E)-hexadecenoyl-CoA -> cholesterol-ester-palmn + CoA  (endoplasmic reticulum)
   Genes: SOAT1 or SOAT2
   Evidence: PMID 2760547, 7822296, 9242919 Closed in the default model.

30. Glycerol-3-Phosphate 1-O-Acyltransferase, EC 2.3.1.15
   sn-glycerol-3-phosphate + (2E)-hexadecenoyl-CoA -> 1-acylglycerol-3P-palmn + CoA  (cytosol)
   Genes: GPAT3 or GPAT4
   Evidence: PMID 12573444, 17170135, 17389595 Closed in the default model.

31. D-Galactosyl-N-Acetyl-D-Galactosaminyl- (N-Acetylneuraminyl)-D- Galactosyl-D-Glucosylceramide Galactohydrolase, EC 3.2.1.23
   H2O + GM1 -> galactose + GM2  (extracellular)
   Genes: GLB1
   Evidence: PMID 12133002, 4475632, 5810070 Closed in the default model.

32. Acyl-CoA Oxidase, EC 1.3.3.6
   butyryl-CoA + ubiquinone -> crotonyl-CoA + ubiquinol  (mitochondria)
   Genes: ACOX3 or ACOX1
   Evidence: PMID 17603022, 1774065, 3597357, 6240978, 7876265 Closed in the default model.

33. Long-Chain-Acyl Coenzyme A Dehydrogenase, EC 2.3.1.86
   gamma-linolenoyl-CoA + 4 H+ + 2 malonyl-CoA + 2 NADPH + 2 O2 -> 4 CO2 + 2 CoA + dihomo-gamma-linolenoyl-CoA + 2 H2O + 2 NADP+  (endoplasmic reticulum) Closed in the default model.

34. Dihydrolipoyl Dehydrogenase, EC 1.8.1.4
   H+ + H2O2 + thiocyanate -> H2O + hypothiocyanite  (extracellular)
   Genes: LPO
   Evidence: PMID 11013238, 9665099 Closed in the default model.

35. RE0936E
   H2O + beta-casomorphin -> isoleucine + beta-casomorphin (1-6)  (extracellular)
   Genes: ACE2
   Evidence: PMID 10969042, 11815627 Closed in the default model.

36. RE0937E, EC 3.1.6.2
   H2O + neocasomorphin -> isoleucine + neocasomorphin (1-5)  (extracellular)
   Genes: ACE2
   Evidence: PMID 10969042, 11815627 Closed in the default model.

37. RE0938E
   H2O + apelin-13 -> phenylalanine + apelin-(1-12)  (extracellular)
   Genes: ACE2
   Evidence: PMID 10969042, 11384769, 11815627 Closed in the default model.

38. Peroxidase, EC 1.11.1.7
   3 H2O2 + 2 Cyanosulfurous Acid Anion -> 6 H+ + 2 H2O + 2 sulfite + 2 Cyanate  (extracellular)
   Genes: LPO
   Evidence: PMID 11013238

39. 2',3'-Cyclic-Nucleotide 3'-Phosphodiesterase, EC 3.1.4.37
   H2O + 2,3-cyclic-UMP -> H+ + 3-UMP  (extracellular)
   Genes: CNP
   Evidence: PMID 12225906 Closed in the default model.

40. Chymase, EC 3.4.21.39
   2 H2O + kinetensin -> leucine + phenylalanine + kinetensin 1-7  (extracellular)
   Genes: CMA1
   Evidence: PMID 1800960 Closed in the default model.

41. Carboxypeptidase A, EC 3.4.17.1
   H2O + kinetensin -> leucine + kinetensin 1-8  (extracellular)
   Genes: CPA1 or CPA2 or CPA5 or CPA6
   Evidence: PMID 1800960 Closed in the default model.

42. Carboxypeptidase A, EC 3.4.17.1
   H2O + neuromedin N -> leucine + neuromedin N(1-4)  (extracellular)
   Genes: CPA1 or CPA2 or CPA5 or CPA6
   Evidence: PMID 1309362 Closed in the default model.

43. Peptidyl-Dipeptidase A, EC 3.4.15.1
   H2O + N-acetyl-seryl-aspartyl-lysyl-proline -> N-acetyl-seryl-aspartate + lysyl-proline  (extracellular)
   Genes: ACE2 or ACE
   Evidence: PMID 11244003 Closed in the default model.

44. Peroxidase, EC 1.11.1.7
   chloride + H+ + H2O2 <-> H2O + hypochlorite  (extracellular)
   Genes: LPO
   Evidence: PMID 10753880

45. Peroxidase, EC 1.11.1.7
   H+ + nitrite + hypochlorite <-> H2O + nitryl-chloride  (extracellular)
   Genes: LPO
   Evidence: PMID 9450756

46. Beta-Glucuronidase, EC 3.2.1.31
   H2O + gamma-CEHC-glucuronide <-> H+ + glucuronate + gamma-carboxyethyl-hydroxychroman  (extracellular)
   Genes: KL
   Evidence: PMID 10191290

47. Beta-Glucuronidase, EC 3.2.1.31
   H2O + alpha-CEHC-glucuronide -> H+ + glucuronate + 3-carboxy-alpha-chromanol  (extracellular)
   Genes: KL
   Evidence: PMID 10191290, 10690708, 11087858, 11818531 Closed in the default model.

48. P-Cresol Sulfate Formation from P-Cresol
   PAPS + P-Cresol -> PAP + P-Cresol Sulfate  (cytosol)
   Genes: SULT1A1
   Evidence: PMID 19667173, 22306194 Closed in the default model.

49. Oxaloacetate Decarboxylase
   H+ + OAA -> CO2 + pyruvate  (cytosol) Closed in the default model.

50. Transport of De-Fuc Form of Pa6, Lysosomal
   de-Fuc form of PA6 (wo peptide linkage) [cytosol] -> de-Fuc form of PA6 (wo peptide linkage) [lysosome] Closed in the default model.

51. 2-Deoxyuridine 5-Diphosphate:Oxidized-Thioredoxin 2-Oxidoreductase, EC 1.17.4.1
   dADP + H2O + oxidized thioredoxin -> ADP + thioredoxin  (mitochondria)
   Genes: (RRM2B and TXN2 and RRM1 and RRM2) or (RRM2B and TXN and RRM1 and RRM2)
   Evidence: PMID 5553404, 5671058

52. NADPH:Oxidized-Thioredoxin Oxidoreductase, EC 1.8.1.9
   NADP+ + thioredoxin -> H+ + NADPH + oxidized thioredoxin  (mitochondria)
   Genes: TXNRD2 or TXNRD1
   Evidence: PMID 5553404, 5671058

53. 2-Deoxyuridine 5-Diphosphate:Oxidized-Thioredoxin 2-Oxidoreductase, EC 1.17.4.1
   dGDP + H2O + oxidized thioredoxin -> GDP + thioredoxin  (mitochondria)
   Genes: (RRM2B and TXN2 and RRM1 and RRM2) or (RRM2B and TXN and RRM1 and RRM2)
   Evidence: PMID 5553404, 5671058

Genes: CA12, CA2, CA9, CA14, CA6, CA1, NAE1, CA3, CA4, CA7, CA5B, CA5A, CA8, CA13, CAT, ABTB2, PRDX6, EPX, PXDN, PXDNL, LPO, ADHFE1, ADH6, PTGR3, ADH1A, ADH7, ADH1B, ADH5, ADH4, ADH1C, LHPP, PPA2, PRUNE1, PPA1, MPO, TPO, TXNRD1, SCD, SCD5, ALPL, ALDH3B1, ALDH3A1, ALDH3B2, ALDH1A3, UROD, SOAT1, SOAT2, GPAT3, GPAT4, GLB1, RRM2B, TXN2, RRM1, RRM2, TXN, TXNRD2, ACOX3, ACOX1, ACE2, CNP, CMA1, CPA1, CPA2, CPA5, CPA6, ACE, KL, SULT1A1